AGORA2 Streptococcus agalactiae GB00874: Transport, extracellular (part 1 of 3)
Organism: Streptococcus agalactiae GB00874
472 reactions and 124 genes.

reaction | equation | compartment | EC | gene rule | PMID
Transport of D-Glucuronate (in),1-hydroxy S-ibuprofen-glucuronide | 1-hydroxy S-ibuprofen-glucuronide [extracellular space] → 1-hydroxy S-ibuprofen-glucuronide [cytosol] | several | - | 1154934.3.1306_58.peg | -
beta-glucuronidase reaction product export,1-hydroxy S-ibuprofen | 1-hydroxy S-ibuprofen [cytosol] → 1-hydroxy S-ibuprofen [extracellular space] | several | - | - | -
transport of D-Glucuronate 1-OH-midazolam-glucuronide | 1-OH-midazolam-glucuronide [extracellular space] → 1-OH-midazolam-glucuronide [cytosol] | several | - | 1154934.3.1306_58.peg | -
beta-glucuronidase reaction product export 1-OH-midazolam | 1-OH-midazolam [cytosol] → 1-OH-midazolam [extracellular space] | several | - | - | -
transport of D-Glucuronate 2-hydroxy-atorvastatin-acyl-glucuronide | 2-hydroxy-atorvastatin-acyl-glucuronide [extracellular space] → 2-hydroxy-atorvastatin-acyl-glucuronide [cytosol] | several | - | 1154934.3.1306_58.peg | -
beta-glucuronidase reaction product export 2-hydroxy-atorvastatin-acid / ortho-hydroxy-atorvastatin acid | 2-hydroxy-atorvastatin-acid / ortho-hydroxy-atorvastatin acid [cytosol] → 2-hydroxy-atorvastatin-acid / ortho-hydroxy-atorvastatin acid [extracellular space] | several | - | - | -
transport of D-Glucuronate 2-hydroxy-atorvastatin-lactone-glucuronide | 2-hydroxy-atorvastatin-lactone-glucuronide [extracellular space] → 2-hydroxy-atorvastatin-lactone-glucuronide [cytosol] | several | - | 1154934.3.1306_58.peg | -
beta-glucuronidase reaction product export 2-hydroxy-atorvastatin-lactone / ortho-hydroxy-atorvastatin lactone | 2-hydroxy-atorvastatin-lactone / ortho-hydroxy-atorvastatin lactone [cytosol] → 2-hydroxy-atorvastatin-lactone / ortho-hydroxy-atorvastatin lactone [extracellular space] | several | - | - | -
Transport of D-Glucuronate (in),2-hydroxy S-ibuprofen-glucuronide | 2-hydroxy S-ibuprofen-glucuronide [extracellular space] → 2-hydroxy S-ibuprofen-glucuronide [cytosol] | several | - | 1154934.3.1306_58.peg | -
beta-glucuronidase reaction product export,2-hydroxy-S-ibuprofen | 2-hydroxy-S-ibuprofen [cytosol] → 2-hydroxy-S-ibuprofen [extracellular space] | several | - | - | -
transport of D-Glucuronate 2-Hydroxy Carbamazepine Glucuronide | 2-Hydroxy Carbamazepine Glucuronide [extracellular space] → 2-Hydroxy Carbamazepine Glucuronide [cytosol] | several | - | 1154934.3.1306_58.peg | -
beta-glucuronidase reaction product export 2-Hydroxycarbamazepine | 2-Hydroxycarbamazepine [cytosol] → 2-Hydroxycarbamazepine [extracellular space] | several | - | - | -
transport of D-Glucuronate 2-Hydroxymetronidazole Glucuronide | 2-Hydroxymetronidazole Glucuronide [extracellular space] → 2-Hydroxymetronidazole Glucuronide [cytosol] | several | - | 1154934.3.1306_58.peg | -
beta-glucuronidase reaction product export 2-Hydroxymetronidazole | 2-Hydroxymetronidazole [cytosol] → 2-Hydroxymetronidazole [extracellular space] | several | - | - | -
Transport of D-Glucuronate (in),3-hydroxy S-ibuprofen-glucuronide | 3-hydroxy S-ibuprofen-glucuronide [extracellular space] → 3-hydroxy S-ibuprofen-glucuronide [cytosol] | several | - | 1154934.3.1306_58.peg | -
beta-glucuronidase reaction product export,3-hydroxy S-ibuprofen | 3-hydroxy S-ibuprofen [cytosol] → 3-hydroxy S-ibuprofen [extracellular space] | several | - | - | -
beta-glucuronidase reaction product export 3-methoxy-acetaminophen | 3-methoxy-acetaminophen [cytosol] → 3-methoxy-acetaminophen [extracellular space] | several | - | - | -
transport of D-Glucuronate 3-Hydroxy Carbamazepine Glucuronide | 3-Hydroxy Carbamazepine Glucuronide [extracellular space] → 3-Hydroxy Carbamazepine Glucuronide [cytosol] | several | - | 1154934.3.1306_58.peg | -
beta-glucuronidase reaction product export 3-Hydroxycarbamazepine | 3-Hydroxycarbamazepine [cytosol] → 3-Hydroxycarbamazepine [extracellular space] | several | - | - | -
transport of D-Glucuronate 3-Hydroxydesloratadine Glucuronide | 3-Hydroxydesloratadine Glucuronide [extracellular space] → 3-Hydroxydesloratadine Glucuronide [cytosol] | several | - | 1154934.3.1306_58.peg | -
beta-glucuronidase reaction product export 3-Hydroxydesloratadine | 3-Hydroxydesloratadine [cytosol] → 3-Hydroxydesloratadine [extracellular space] | several | - | - | -
transport of D-Glucuronate 3-Hydroxy N-Desethylamiodarone Glucuronide (3-Hydroxy_MDEA_Glc) (M15) | 3-Hydroxy N-Desethylamiodarone Glucuronide (3-Hydroxy_MDEA_Glc) (M15) [extracellular space] → 3-Hydroxy N-Desethylamiodarone Glucuronide (3-Hydroxy_MDEA_Glc) (M15) [cytosol] | several | - | 1154934.3.1306_58.peg | -
beta-glucuronidase reaction product export 3-Hydroxy N-Desethylamiodarone (3-Hydroxy_MDEA) (M8) | 3-Hydroxy N-Desethylamiodarone (3-Hydroxy_MDEA) (M8) [cytosol] → 3-Hydroxy N-Desethylamiodarone (3-Hydroxy_MDEA) (M8) [extracellular space] | several | - | - | -
transport of D-Glucuronate 3-Hydroxymorphinan O-Glucuronide | 3-Hydroxymorphinan O-Glucuronide [extracellular space] → 3-Hydroxymorphinan O-Glucuronide [cytosol] | several | - | 1154934.3.1306_58.peg | -
beta-glucuronidase reaction product export 3-Hydroxymorphinan | 3-Hydroxymorphinan [cytosol] → 3-Hydroxymorphinan [extracellular space] | several | - | - | -
transport of D-Glucuronate 4-Dehydroxytempol 1-O-Glucuronide | 4-Dehydroxytempol 1-O-Glucuronide [extracellular space] → 4-Dehydroxytempol 1-O-Glucuronide [cytosol] | several | - | 1154934.3.1306_58.peg | -
beta-glucuronidase reaction product export 4-Dehydroxytempol | 4-Dehydroxytempol [cytosol] → 4-Dehydroxytempol [extracellular space] | several | - | - | -
transport of D-Glucuronate 4-OH-midazolam-glucuronide | 4-OH-midazolam-glucuronide [extracellular space] → 4-OH-midazolam-glucuronide [cytosol] | several | - | 1154934.3.1306_58.peg | -
beta-glucuronidase reaction product export 4-OH-midazolam | 4-OH-midazolam [cytosol] → 4-OH-midazolam [extracellular space] | several | - | - | -
transport of D-Glucuronate 4-Hydroxydiclofenac Glucuronide | 4-Hydroxydiclofenac Glucuronide [extracellular space] → 4-Hydroxydiclofenac Glucuronide [cytosol] | several | - | 1154934.3.1306_58.peg | -
beta-glucuronidase reaction product export 4-Hydroxydiclofenac | 4-Hydroxydiclofenac [cytosol] → 4-Hydroxydiclofenac [extracellular space] | several | - | - | -
transport of D-Glucuronate 4-Hydroxybenzyl Ketoprofen Glucuronide | 4-Hydroxybenzyl Ketoprofen Glucuronide [extracellular space] → 4-Hydroxybenzyl Ketoprofen Glucuronide [cytosol] | several | - | 1154934.3.1306_58.peg | -
beta-glucuronidase reaction product export 4-Hydroxybenzyl Ketoprofen | 4-Hydroxybenzyl Ketoprofen [cytosol] → 4-Hydroxybenzyl Ketoprofen [extracellular space] | several | - | - | -
transport of D-Glucuronate 4-Hydroxy Levamisole Glucuronide | 4-Hydroxy Levamisole Glucuronide [extracellular space] → 4-Hydroxy Levamisole Glucuronide [cytosol] | several | - | 1154934.3.1306_58.peg | -
beta-glucuronidase reaction product export 4-Hydroxy Levamisole (M1) | 4-Hydroxy Levamisole (M1) [cytosol] → 4-Hydroxy Levamisole (M1) [extracellular space] | several | - | - | -
transport of D-Glucuronate 4-Hydroxymethamphetamine Glucuronide | 4-Hydroxymethamphetamine Glucuronide [extracellular space] → 4-Hydroxymethamphetamine Glucuronide [cytosol] | several | - | 1154934.3.1306_58.peg | -
beta-glucuronidase reaction product export 4-Hydroxymethamphetamine | 4-Hydroxymethamphetamine [cytosol] → 4-Hydroxymethamphetamine [extracellular space] | several | - | - | -
transport of D-Glucuronate 4-Hydroxypropranolol Glucuronide | 4-Hydroxypropranolol Glucuronide [extracellular space] → 4-Hydroxypropranolol Glucuronide [cytosol] | several | - | 1154934.3.1306_58.peg | -
beta-glucuronidase reaction product export 4-Hydroxypropanolol | 4-Hydroxypropanolol [cytosol] → 4-Hydroxypropanolol [extracellular space] | several | - | - | -
transport of D-Glucuronate 4-Hydroxy Triazolam Glucuronide | 4-Hydroxy Triazolam Glucuronide [extracellular space] → 4-Hydroxy Triazolam Glucuronide [cytosol] | several | - | 1154934.3.1306_58.peg | -
beta-glucuronidase reaction product export 4-Hydroxytriazolam | 4-Hydroxytriazolam [cytosol] → 4-Hydroxytriazolam [extracellular space] | several | - | - | -
transport of D-Glucuronate 4-Hydroxyvoriconazole Glucuronide | 4-Hydroxyvoriconazole Glucuronide [extracellular space] → 4-Hydroxyvoriconazole Glucuronide [cytosol] | several | - | 1154934.3.1306_58.peg | -
beta-glucuronidase reaction product export 4-Hydroxyvoriconazole | 4-Hydroxyvoriconazole [cytosol] → 4-Hydroxyvoriconazole [extracellular space] | several | - | - | -
transport of D-Glucuronate 5-hydroxy-fluvastatin-glucuronide | 5-hydroxy-fluvastatin-glucuronide [extracellular space] → 5-hydroxy-fluvastatin-glucuronide [cytosol] | several | - | 1154934.3.1306_58.peg | -
beta-glucuronidase reaction product export 5-hydroxy-fluvastatin | 5-hydroxy-fluvastatin [cytosol] → 5-hydroxy-fluvastatin [extracellular space] | several | - | - | -
transport of D-Glucuronate 5-Hydroxy-Sulfapyridine-O-Glucuronide | 5-Hydroxy-Sulfapyridine-O-Glucuronide [extracellular space] → 5-Hydroxy-Sulfapyridine-O-Glucuronide [cytosol] | several | - | 1154934.3.1306_58.peg | -
beta-glucuronidase reaction product export 5-Hydroxy-Sulfapyridine | 5-Hydroxy-Sulfapyridine [cytosol] → 5-Hydroxy-Sulfapyridine [extracellular space] | several | - | - | -
transport of D-Glucuronate 6-beta-OH-gliclazide-glucuronide | 6-beta-OH-gliclazide-glucuronide [extracellular space] → 6-beta-OH-gliclazide-glucuronide [cytosol] | several | - | 1154934.3.1306_58.peg | -
beta-glucuronidase reaction product export 6-beta-OH-gliclazide | 6-beta-OH-gliclazide [cytosol] → 6-beta-OH-gliclazide [extracellular space] | several | - | - | -
transport of D-Glucuronate 6-hydroxy-fluvastatin-glucuronide | 6-hydroxy-fluvastatin-glucuronide [extracellular space] → 6-hydroxy-fluvastatin-glucuronide [cytosol] | several | - | 1154934.3.1306_58.peg | -
beta-glucuronidase reaction product export 6-hydroxy-fluvastatin | 6-hydroxy-fluvastatin [cytosol] → 6-hydroxy-fluvastatin [extracellular space] | several | - | - | -
Transport of D-Glucuronate (in),7-beta-OH-gliclazide-glucuronide | 7-beta-OH-gliclazide-glucuronide [extracellular space] → 7-beta-OH-gliclazide-glucuronide [cytosol] | several | - | 1154934.3.1306_58.peg | -
beta-glucuronidase reaction product export,7-beta-OH-gliclazide | 7-beta-OH-gliclazide [cytosol] → 7-beta-OH-gliclazide [extracellular space] | several | - | - | -
transport of D-Glucuronate 7-hydroxy-Efavirenz Glucuronide | 7-hydroxy-Efavirenz Glucuronide [extracellular space] → 7-hydroxy-Efavirenz Glucuronide [cytosol] | several | - | 1154934.3.1306_58.peg | -
beta-glucuronidase reaction product export 7-hydroxy-Efavirenz | 7-hydroxy-Efavirenz [cytosol] → 7-hydroxy-Efavirenz [extracellular space] | several | - | - | -
transport of D-Glucuronate 8 14-Dihydroxyefavirenz Glucuronide | 8,14-Dihydroxyefavirenz Glucuronide [extracellular space] → 8,14-Dihydroxyefavirenz Glucuronide [cytosol] | several | - | 1154934.3.1306_58.peg | -
beta-glucuronidase reaction product export 8 14-Dihydroxyefavirenz | 8,14-Dihydroxyefavirenz [cytosol] → 8,14-Dihydroxyefavirenz [extracellular space] | several | - | - | -
transport of D-Glucuronate 8-hydroxy-Efavirenz Glucuronide | 8-hydroxy-Efavirenz Glucuronide [extracellular space] → 8-hydroxy-Efavirenz Glucuronide [cytosol] | several | - | 1154934.3.1306_58.peg | -
beta-glucuronidase reaction product export 8-hydroxy-Efavirenz | 8-hydroxy-Efavirenz [cytosol] → 8-hydroxy-Efavirenz [extracellular space] | several | - | - | -
Acetaldehyde Reversible Transport | Acetaldehyde [extracellular space] ⇌ Acetaldehyde [cytosol] | several | - | - | -
N-acetylglucosamine transport via proton symport irreversible | N-acetyl-D-glucosamine [extracellular space] + H+ [extracellular space] → N-acetyl-D-glucosamine [cytosol] + H+ [cytosol] | several | - | - | -
N-Acetyl-D-glucosamine transport via PEP:Pyr PTS | N-acetyl-D-glucosamine [extracellular space] + Phosphoenolpyruvate [cytosol] → N-acetyl-D-glucosamine 6-phosphate(2-) [cytosol] + Pyruvate [cytosol] | several | 2.7.1.69 | SAG0343_RS115140 and unknown genes | -
transport of D-Glucuronate Acetaminophen glucuronide | Acetaminophen glucuronide [extracellular space] → Acetaminophen glucuronide [cytosol] | several | - | 1154934.3.1306_58.peg | -
transport of D-Glucuronate Acetaminophen Glucuronide | Acetaminophen Glucuronide [extracellular space] → Acetaminophen Glucuronide [cytosol] | several | - | 1154934.3.1306_58.peg | -
beta-glucuronidase reaction product export Acetaminophen | acetaminophen/ paracetamol [cytosol] → acetaminophen/ paracetamol [extracellular space] | several | - | - | -
N-acetylneuraminic acid uptake via ABC transporter | N-acetylneuraminate [extracellular space] + ATP [cytosol] + H2O [cytosol] → N-acetylneuraminate [cytosol] + ADP [cytosol] + H+ [cytosol] + phosphate [cytosol] | several | - | - | -
R acetoin diffusion | (R)-Acetoin [extracellular space] ⇌ (R)-Acetoin [cytosol] | several | - | - | -
transport of D-Glucuronate Acetyl 4-Aminobenzoylglycine Glucuronide | Acetyl 4-Aminobenzoylglycine Glucuronide [extracellular space] → Acetyl 4-Aminobenzoylglycine Glucuronide [cytosol] | several | - | 1154934.3.1306_58.peg | -
beta-glucuronidase reaction product export Acetyl 4-Aminobenzoylglycine | Acetyl 4-Aminobenzoylglycine [cytosol] → Acetyl 4-Aminobenzoylglycine [extracellular space] | several | - | - | -
acetate transporter | Acetate [extracellular space] ⇌ Acetate [cytosol] | several | - | - | -
Adenosylcobalamin transport via ABC system | Adenosylcobalamin [extracellular space] + ATP [cytosol] + H2O [cytosol] → Adenosylcobalamin [cytosol] + ADP [cytosol] + H+ [cytosol] + phosphate [cytosol] | several | - | 1154934.3.1366_58.peg | -
L-alanyl-L-aspartate transport via ABC system | L-alanyl-L-aspartate [extracellular space] + ATP [cytosol] + H2O [cytosol] → ADP [cytosol] + L-alanyl-L-aspartate [cytosol] + H+ [cytosol] + phosphate [cytosol] | several | - | SAG0343_RS112255 or (SAG0343_RS112265 or SAG0343_RS120805) or (SAG0343_RS120810 or SAG0343_RS112260) or (SAG0343_RS111645 or SAG0343_RS112275) | -
L-alanyl-L-glutamine transport via ABC system | L-alanyl-L-glutamine [extracellular space] + ATP [cytosol] + H2O [cytosol] → ADP [cytosol] + L-alanyl-L-glutamine [cytosol] + H+ [cytosol] + phosphate [cytosol] | several | - | SAG0343_RS112255 or (SAG0343_RS120805 or SAG0343_RS112265) or (SAG0343_RS120810 or SAG0343_RS112260) or (SAG0343_RS111645 or SAG0343_RS112275) | -
L-alanyl-L-glutamate transport via ABC system | L-alanyl-L-glutamate [extracellular space] + ATP [cytosol] + H2O [cytosol] → ADP [cytosol] + L-alanyl-L-glutamate [cytosol] + H+ [cytosol] + phosphate [cytosol] | several | - | SAG0343_RS112255 or (SAG0343_RS112265 or SAG0343_RS120805) or (SAG0343_RS112260 or SAG0343_RS120810) or (SAG0343_RS112275 or SAG0343_RS111645) | -
L-alanylglycine transport via ABC system | L-alanylglycine [extracellular space] + ATP [cytosol] + H2O [cytosol] → ADP [cytosol] + L-alanylglycine [cytosol] + H+ [cytosol] + phosphate [cytosol] | several | - | SAG0343_RS112255 or (SAG0343_RS120805 or SAG0343_RS112265) or (SAG0343_RS120810 or SAG0343_RS112260) or (SAG0343_RS112275 or SAG0343_RS111645) | -
L-alanyl-L-histidine transport via ABC system | L-alanyl-L-histidine [extracellular space] + ATP [cytosol] + H2O [cytosol] → ADP [cytosol] + L-alanyl-L-histidine [cytosol] + H+ [cytosol] + phosphate [cytosol] | several | - | SAG0343_RS112255 or (SAG0343_RS120805 or SAG0343_RS112265) or (SAG0343_RS120810 or SAG0343_RS112260) or (SAG0343_RS112275 or SAG0343_RS111645) | -
L-alanyl-L-leucine transport via ABC system | L-alanyl-L-leucine [extracellular space] + ATP [cytosol] + H2O [cytosol] → ADP [cytosol] + L-alanyl-L-leucine [cytosol] + H+ [cytosol] + phosphate [cytosol] | several | - | SAG0343_RS112255 or (SAG0343_RS112265 or SAG0343_RS120805) or (SAG0343_RS112260 or SAG0343_RS120810) or (SAG0343_RS112275 or SAG0343_RS111645) | -
L-alanyl-L-threonine transport via ABC system | L-alanyl-L-threonine [extracellular space] + ATP [cytosol] + H2O [cytosol] → ADP [cytosol] + L-alanyl-L-threonine [cytosol] + H+ [cytosol] + phosphate [cytosol] | several | - | SAG0343_RS112255 or (SAG0343_RS112265 or SAG0343_RS120805) or (SAG0343_RS112260 or SAG0343_RS120810) or (SAG0343_RS111645 or SAG0343_RS112275) | -
L-Alanine Reversible Transport via Proton Symport | L-alanine [extracellular space] + H+ [extracellular space] ⇌ L-alanine [cytosol] + H+ [cytosol] | several | - | - | -
transport of D-Glucuronate 4-Hydroxyalprazolam Glucuronide | 4-Hydroxyalprazolam Glucuronide [extracellular space] → 4-Hydroxyalprazolam Glucuronide [cytosol] | several | - | 1154934.3.1306_58.peg | -
beta-glucuronidase reaction product export 4-Hydroxyalprazolam | 4-Hydroxyalprazolam [cytosol] → 4-Hydroxyalprazolam [extracellular space] | several | - | - | -
transport of D-Glucuronate Alpha-Hydroxyalprazolam Glucuronide | Alpha-Hydroxyalprazolam Glucuronide [extracellular space] → Alpha-Hydroxyalprazolam Glucuronide [cytosol] | several | - | 1154934.3.1306_58.peg | -
beta-glucuronidase reaction product export Alpha-Hydroxyalprazolam | Alpha-Hydroxyalprazolam [cytosol] → Alpha-Hydroxyalprazolam [extracellular space] | several | - | - | -
transport of D-Glucuronate Desmethylalfentanil Glucuronide (AM14 Glucuronide) | Desmethylalfentanil Glucuronide (AM14 Glucuronide) [extracellular space] → Desmethylalfentanil Glucuronide (AM14 Glucuronide) [cytosol] | several | - | 1154934.3.1306_58.peg | -
beta-glucuronidase reaction product export Desmethylalfentanil (AM14) | Desmethylalfentanil (AM14) [cytosol] → Desmethylalfentanil (AM14) [extracellular space] | several | - | - | -
beta-glucuronidase reaction product export AM1c (cyclosporine) | AM1c (cyclosporine) [cytosol] → AM1c (cyclosporine) [extracellular space] | several | - | - | -
transport of D-Glucuronate AM1c-glucuronide (cyclosporine) | AM1c-glucuronide (cyclosporine) [extracellular space] → AM1c-glucuronide (cyclosporine) [cytosol] | several | - | 1154934.3.1306_58.peg | -
transport of D-Glucuronate N-(4-Hydroxyphenyl)Propanamide Glucuronide (AM5 Glucuronide) | N-(4-Hydroxyphenyl)Propanamide Glucuronide (AM5 Glucuronide) [extracellular space] → N-(4-Hydroxyphenyl)Propanamide Glucuronide (AM5 Glucuronide) [cytosol] | several | - | 1154934.3.1306_58.peg | -
beta-glucuronidase reaction product export N-(4-Hydroxyphenyl)Propanamide (AM5) | N-(4-Hydroxyphenyl)Propanamide (AM5) [cytosol] → N-(4-Hydroxyphenyl)Propanamide (AM5) [extracellular space] | several | - | - | -
transport of D-Glucuronate Desmethylnoralfentanil Glucuronide (AM6 Glucuronide) | Desmethylnoralfentanil Glucuronide (AM6 Glucuronide) [extracellular space] → Desmethylnoralfentanil Glucuronide (AM6 Glucuronide) [cytosol] | several | - | 1154934.3.1306_58.peg | -
beta-glucuronidase reaction product export Desmethylnoralfentanil (AM6) | Desmethylnoralfentanil (AM6) [cytosol] → Desmethylnoralfentanil (AM6) [extracellular space] | several | - | - | -
transport of D-Glucuronate Carboxylamiodarone Glucuronide (M19) | Carboxylamiodarone Glucuronide (M19) [extracellular space] → Carboxylamiodarone Glucuronide (M19) [cytosol] | several | - | 1154934.3.1306_58.peg | -
beta-glucuronidase reaction product export Carboxylamiodarone (M12) | Carboxylamiodarone (M12) [cytosol] → Carboxylamiodarone (M12) [extracellular space] | several | - | - | -
transport of D-Glucuronate Amiodarone Glucuronide (M16) | Amiodarone Glucuronide (M16) [extracellular space] → Amiodarone Glucuronide (M16) [cytosol] | several | - | 1154934.3.1306_58.peg | -
beta-glucuronidase reaction product export Amiodarone | Amiodarone [cytosol] → Amiodarone [extracellular space] | several | - | - | -
transport of D-Glucuronate Amantadine M6 Glucuronide | Amantadine M6 Glucuronide [extracellular space] → Amantadine M6 Glucuronide [cytosol] | several | - | 1154934.3.1306_58.peg | -
beta-glucuronidase reaction product export Oxidation Product Of M3 M6 | Oxidation Product Of M3 M6 [cytosol] → Oxidation Product Of M3 M6 [extracellular space] | several | - | - | -
transport of D-Glucuronate 4-Aminobenzoylglycine Glucuronide | 4-Aminobenzoylglycine Glucuronide [extracellular space] → 4-Aminobenzoylglycine Glucuronide [cytosol] | several | - | 1154934.3.1306_58.peg | -
beta-glucuronidase reaction product export 4-Aminobenzoylglycine | 4-Aminobenzoylglycine [cytosol] → 4-Aminobenzoylglycine [extracellular space] | several | - | - | -
arbutin transport via PEP:Pyr PTS | Arbutin [extracellular space] + Phosphoenolpyruvate [cytosol] → Arbutin 6-phosphate [cytosol] + Pyruvate [cytosol] | several | - | (SAG0343_RS116210 or SAG0343_RS115295) and unknown gene and (SAG0343_RS115295 or SAG0343_RS116210) and (SAG0343_RS115295 or SAG0343_RS116210) and SAG0343_RS115140 | -
L-arabinose transport via ABC system | L-arabinose [extracellular space] + ATP [cytosol] + H2O [cytosol] → ADP [cytosol] + L-arabinose [cytosol] + H+ [cytosol] + phosphate [cytosol] | several | 3.6.3.17 | SAG0343_RS113740 | -
L-arginine transport via ABC system | L-arginine [extracellular space] + ATP [cytosol] + H2O [cytosol] → ADP [cytosol] + L-arginine [cytosol] + H+ [cytosol] + phosphate [cytosol] | several | 3.6.3.21 | 1154934.3.2026_30.peg | -
Y+Lat2 Utilized Transport | L-arginine [extracellular space] + Ornithine [cytosol] ⇌ L-arginine [cytosol] + Ornithine [extracellular space] | several | - | 1154934.3.617.peg or 1154934.3.681.peg | -
L arginine transport in via proton symport | L-arginine [extracellular space] + H+ [extracellular space] → L-arginine [cytosol] + H+ [cytosol] | several | - | - | -
arsenobetaine transport in via ABC system | Arsenobetaine [extracellular space] + ATP [cytosol] + H2O [cytosol] → ADP [cytosol] + Arsenobetaine [cytosol] + H+ [cytosol] + phosphate [cytosol] | several | - | SAG0343_RS114485 and SAG0343_RS114480 and SAG0343_RS114480 | -
L-asparagine reversible transport via proton symport | L-asparagine [extracellular space] + H+ [extracellular space] ⇌ L-asparagine [cytosol] + H+ [cytosol] | several | - | - | -
L-aspartate reversible transport via proton symport | L-aspartate [extracellular space] + H+ [extracellular space] ⇌ L-aspartate [cytosol] + H+ [cytosol] | several | - | - | -
beta-glucuronidase reaction product export atorvastatin-acid | atorvastatin-acid [cytosol] → atorvastatin-acid [extracellular space] | several | - | - | -
transport of D-Glucuronate atorvastatin-acyl-glucuronide / G2 | atorvastatin-acyl-glucuronide / G2 [extracellular space] → atorvastatin-acyl-glucuronide / G2 [cytosol] | several | - | 1154934.3.1306_58.peg | -
transport of D-Glucuronate atorvastatin-ether-glucuronide -G1 | atorvastatin-ether-glucuronide -G1 [extracellular space] → atorvastatin-ether-glucuronide -G1 [cytosol] | several | - | 1154934.3.1306_58.peg | -
transport of D-Glucuronate atorvastatin-lactone-ether-glucuronide / G3 | atorvastatin-lactone-ether-glucuronide / G3 [extracellular space] → atorvastatin-lactone-ether-glucuronide / G3 [cytosol] | several | - | 1154934.3.1306_58.peg | -
beta-glucuronidase reaction product export atorvastatin-lactone | atorvastatin-lactone [cytosol] → atorvastatin-lactone [extracellular space] | several | - | - | -
transport of D-Glucuronate Bis-(P-Hydroxy-Phenyl)-Pyridyl-2-Methane Glucuronide | Bis-(P-Hydroxy-Phenyl)-Pyridyl-2-Methane Glucuronide [extracellular space] → Bis-(P-Hydroxy-Phenyl)-Pyridyl-2-Methane Glucuronide [cytosol] | several | - | 1154934.3.1306_58.peg | -
beta-glucuronidase reaction product export (Bis-(P-Hydroxyphenyl)-Pyridyl-2-Methane | (Bis-(P-Hydroxyphenyl)-Pyridyl-2-Methane [cytosol] → (Bis-(P-Hydroxyphenyl)-Pyridyl-2-Methane [extracellular space] | several | - | - | -
beta-glucuronidase reaction product export BILR 355 | BILR 355 [cytosol] → BILR 355 [extracellular space] | several | - | - | -
transport of D-Glucuronate BILR M10 | BILR M10 [extracellular space] → BILR M10 [cytosol] | several | - | 1154934.3.1306_58.peg | -
transport of D-Glucuronate BILR M12 | BILR M12 [extracellular space] → BILR M12 [cytosol] | several | - | 1154934.3.1306_58.peg | -
beta-glucuronidase reaction product export BILR M14 | BILR M14 [cytosol] → BILR M14 [extracellular space] | several | - | - | -
transport of D-Glucuronate BILR M15 | BILR M15 [extracellular space] → BILR M15 [cytosol] | several | - | 1154934.3.1306_58.peg | -
transport of D-Glucuronate BILR M16 | BILR M16 [extracellular space] → BILR M16 [cytosol] | several | - | 1154934.3.1306_58.peg | -
beta-glucuronidase reaction product export BILR M7 | BILR M7 [cytosol] → BILR M7 [extracellular space] | several | - | - | -
transport of D-Glucuronate Bosentan Glucuronide | Bosentan Glucuronide [extracellular space] → Bosentan Glucuronide [cytosol] | several | - | 1154934.3.1306_58.peg | -
beta-glucuronidase reaction product export Bosentan | Bosentan [cytosol] → Bosentan [extracellular space] | several | - | - | -
Biotin transport via ABC system | ATP [cytosol] + Biotin [extracellular space] + H2O [cytosol] → ADP [cytosol] + Biotin [cytosol] + H+ [cytosol] + phosphate [cytosol] | several | - | 1154934.3.1919_16.peg | -
transport of D-Glucuronate Benzoic acid glucuronide | Benzoic Acid Glucuronide [extracellular space] → Benzoic Acid Glucuronide [cytosol] | several | - | 1154934.3.1306_58.peg | -
beta-glucuronidase reaction product export Benzoate | benzoate [cytosol] → benzoate [extracellular space] | several | - | - | -
Transport of D-Glucuronate (in),S-carboxy ibuprofen glucuronide | S-carboxy ibuprofen glucuronide [extracellular space] → S-carboxy ibuprofen glucuronide [cytosol] | several | - | 1154934.3.1306_58.peg | -
beta-glucuronidase reaction product export,S-carboxy ibuprofen | S-carboxy ibuprofen [cytosol] → S-carboxy ibuprofen [extracellular space] | several | - | - | -
Calcium transport via proton antiport, irreversible | calcium(2+) [extracellular space] + H+ [cytosol] → calcium(2+) [cytosol] + H+ [extracellular space] | several | - | - | -
transport of D-Glucuronate Carbamazepine Glucuronide | Carbamazepine Glucuronide [extracellular space] → Carbamazepine Glucuronide [cytosol] | several | - | 1154934.3.1306_58.peg | -
beta-glucuronidase reaction product export Carbamazepine | Carbamazepine [cytosol] → Carbamazepine [extracellular space] | several | - | - | -
transport of D-Glucuronate CD6168 Glucuronide | CD6168 Glucuronide [extracellular space] → CD6168 Glucuronide [cytosol] | several | - | 1154934.3.1306_58.peg | -
beta-glucuronidase reaction product export CD6168 | CD6168 [cytosol] → CD6168 [extracellular space] | several | - | - | -
cellobiose transport via PEPPyr PTS | cellobiose [extracellular space] + Phosphoenolpyruvate [cytosol] → 6-Phospho-beta-D-glucosyl-(1,4)-D-glucose [cytosol] + Pyruvate [cytosol] | several | - | (SAG0343_RS116435 and SAG0343_RS116425) or SAG0343_RS116430 | -
L-cysteinylglycine transport via ABC system | ATP [cytosol] + L-cysteinylglycine [extracellular space] + H2O [cytosol] → ADP [cytosol] + L-cysteinylglycine [cytosol] + H+ [cytosol] + phosphate [cytosol] | several | - | SAG0343_RS112255 or (SAG0343_RS112265 or SAG0343_RS120805) or (SAG0343_RS120810 or SAG0343_RS112260) or (SAG0343_RS111645 or SAG0343_RS112275) | -
transport of D-Glucuronate Chloramphenicol 3-Glucuronide | Chloramphenicol 3-Glucuronide [extracellular space] → Chloramphenicol 3-Glucuronide [cytosol] | several | - | 1154934.3.1306_58.peg | -
choline transport via ABC system | ATP [cytosol] + Choline [extracellular space] + H2O [cytosol] → ADP [cytosol] + Choline [cytosol] + H+ [cytosol] + phosphate [cytosol] | several | - | SAG0343_RS119385 and SAG0343_RS119380 and SAG0343_RS119375 and SAG0343_RS119390 | -
Choline ABC transport | ATP [cytosol] + Choline sulfate [extracellular space] + H2O [cytosol] → ADP [cytosol] + Choline sulfate [cytosol] + H+ [cytosol] + phosphate [cytosol] | several | - | SAG0343_RS119380 and SAG0343_RS119385 and SAG0343_RS119375 and SAG0343_RS119390 | -
transport of D-Glucuronate Carboxycelecoxib Glucuronide | Carboxycelecoxib Glucuronide [extracellular space] → Carboxycelecoxib Glucuronide [cytosol] | several | - | 1154934.3.1306_58.peg | -
beta-glucuronidase reaction product export Carboxycelecoxib | Carboxycelecoxib [cytosol] → Carboxycelecoxib [extracellular space] | several | - | - | -
transport of D-Glucuronate Celecoxib Glucuronide | Celecoxib Glucuronide [extracellular space] → Celecoxib Glucuronide [cytosol] | several | - | 1154934.3.1306_58.peg | -
beta-glucuronidase reaction product export Celecoxib | Celecoxib [cytosol] → Celecoxib [extracellular space] | several | - | - | -
beta-glucuronidase reaction product export Clopidogrel Carboxylic Acid | Clopidogrel Carboxylic Acid [cytosol] → Clopidogrel Carboxylic Acid [extracellular space] | several | - | - | -
transport of D-Glucuronate Clopidogrel Acyl-Beta-D-Glucuronide | Clopidogrel Acyl-Beta-D-Glucuronide [extracellular space] → Clopidogrel Acyl-Beta-D-Glucuronide [cytosol] | several | - | 1154934.3.1306_58.peg | -
CO2 Transporter via Diffusion | CO2 [extracellular space] ⇌ CO2 [cytosol] | several | - | - | -
cobalt transport in/out via permease (no H+) | Co2+ [cytosol] ⇌ Co2+ [extracellular space] | several | - | SAG0343_RS119950 or SAG0343_RS112795 or SAG0343_RS114885 | -
L-carnitine transport via ABC system | ATP [cytosol] + L-Carnitine [extracellular space] + H2O [cytosol] → ADP [cytosol] + L-Carnitine [cytosol] + H+ [cytosol] + phosphate [cytosol] | several | - | SAG0343_RS119380 and SAG0343_RS119385 and SAG0343_RS119390 and SAG0343_RS119375 | -
beta-glucuronidase reaction product export cerivastatin-M1 | cerivastatin-M1 [cytosol] → cerivastatin-M1 [extracellular space] | several | - | - | -
beta-glucuronidase reaction product export cerivastatin-M23 | cerivastatin-M23 [cytosol] → cerivastatin-M23 [extracellular space] | several | - | - | -
Crotono-betaine ABC transport | ATP [cytosol] + crotonobetaine [extracellular space] + H2O [cytosol] → ADP [cytosol] + crotonobetaine [cytosol] + H+ [cytosol] + phosphate [cytosol] | several | - | SAG0343_RS114480 and SAG0343_RS114485 and SAG0343_RS114480 | -
transport of D-Glucuronate cerivastatin-M1-glucuronide | cerivastatin-M1-glucuronide [extracellular space] → cerivastatin-M1-glucuronide [cytosol] | several | - | 1154934.3.1306_58.peg | -
transport of D-Glucuronate cerivastatin-M23-glucuronide | cerivastatin-M23-glucuronide [extracellular space] → cerivastatin-M23-glucuronide [cytosol] | several | - | 1154934.3.1306_58.peg | -
L-cysteine transport via ABC system | ATP [cytosol] + L-cysteine [extracellular space] + H2O [cytosol] → ADP [cytosol] + L-cysteine [cytosol] + H+ [cytosol] + phosphate [cytosol] | several | 3.6.3.21 | 1154934.3.1194_20.peg or 1154934.3.1195_19.peg or 1154934.3.377_19.peg | -
transport of D-Glucuronate Deaminated Amiodarone Glucuronide (M14) | Deaminated Amiodarone Glucuronide (M14) [extracellular space] → Deaminated Amiodarone Glucuronide (M14) [cytosol] | several | - | 1154934.3.1306_58.peg | -
beta-glucuronidase reaction product export Deaminated Amiodarone (M5) | Deaminated Amiodarone (M5) [cytosol] → Deaminated Amiodarone (M5) [extracellular space] | several | - | - | -
diacetyl transport out via proton antiport | Diacetyl [cytosol] + H+ [extracellular space] → Diacetyl [extracellular space] + H+ [cytosol] | several | - | - | -
M-diaminopimelic acid ABC transport | meso-2,6-Diaminoheptanedioate [extracellular space] + ATP [cytosol] + H2O [cytosol] → meso-2,6-Diaminoheptanedioate [cytosol] + ADP [cytosol] + H+ [cytosol] + phosphate [cytosol] | several | - | - | -
transport of D-Glucuronate Diclofenac Acyl Glucuronide | Diclofenac Acyl Glucuronide [extracellular space] → Diclofenac Acyl Glucuronide [cytosol] | several | - | 1154934.3.1306_58.peg | -